One subsystem of AGORA2 Acinetobacter baumannii ABNIH18, a genome-scale metabolic model of Acinetobacter baumannii ABNIH18, version 2.01: 7 reactions and 11 genes.

- L-3-Cyanoalanine + L-glutamate + H+ <=> gamma-Glutamyl-beta-cyanoalanine + H2O in the cytosol. (5-Glutamyl)-peptide:amino-acid 5-glutamyltransferase (EC 2.3.2.2), encoded by ABNIH18_RS31905. MetaNetX MNXR74185.
- L-3-Cyanoalanine + L-glutamate + 2 H+ => gamma-Glutamyl-3-aminopropiononitrile + CO2 + H2O in the cytosol. (5-Glutamyl)-peptide:amino-acid 5-glutamyltransferase (EC 2.3.2.2), encoded by ABNIH18_RS31905. MetaNetX MNXR79647.
- L-cysteinylglycine + H2O => L-cysteine + Glycine in the cytosol. Alanyl Aminopeptidase (Cys-Gly) (EC 3.4.11.1, 3.4.11.2, 3.4.11.23, 3.4.13.-, 3.4.13.18), encoded by (ABNIH18_RS37135 or ABNIH18_RS20845) or ABNIH18_RS28270 or (ABNIH18_RS33770 or ABNIH18_RS33870) or ABNIH18_RS21110. Rhea 28786; KEGG R00899; MetaNetX MNXR95828.
- ATP + L-cysteine + L-glutamate => ADP + gamma-L-Glutamyl-L-cysteine + H+ + phosphate in the cytosol. Gamma-Glutamylcysteine Synthetase (EC 6.3.2.2), encoded by ABNIH18_RS29145. Rhea 13288; KEGG R00894; MetaNetX MNXR100074.
- ATP + gamma-L-Glutamyl-L-cysteine + Glycine => ADP + Reduced glutathione + H+ + phosphate in the cytosol. Glutathione Synthetase (EC 6.3.2.3), encoded by ABNIH18_RS26325. Rhea 13560; KEGG R00497; MetaNetX MNXR100450.
- 2 Reduced glutathione + Hydrogen peroxide => Oxidized glutathione + 2 H2O in the cytosol. Glutathione Peroxidase (EC 1.11.1.9), encoded by ABNIH18_RS32195 or ABNIH18_RS33020. MetaNetX MNXR2828.
- L-cysteinylglycine + L-glutamate => Reduced glutathione + H2O in the cytosol. Gamma-glutamyltransferase (EC 2.3.2.2), encoded by ABNIH18_RS31905. MetaNetX MNXR31648.

Subsystem: Glutathione metabolism